Path2Models BMID000000141816: beta-Alanine metabolism
Organism: Streptococcus suis (strain P1/7)
1 reaction and 1 gene.
The model assigns no subsystems; reactions are grouped by the KEGG pathway of their KEGG reaction, so a group may be only a fragment of its pathway. Arrows are two-way because the pipeline did not curate directions.

1. (R)-Pantoate:beta-alanine ligase (AMP-forming), EC 6.3.2.1
   H(+) + diphosphate(3-) + AMP + (R)-pantothenate <-> beta-alanine zwitterion + ATP + (R)-pantoate  (intracellular)
   Genes: MetaCyc_GJDS_1154_MONOMER